AGORA2 Helicobacter pylori Hp A 6: Vitamin B6 metabolism
Organism: Helicobacter pylori Hp A 6
12 reactions and 13 genes.
Reactions are grouped by the subsystem they have in other AGORA2 strains.

- D-Erythrose 4-phosphate + H2O + NAD+ ⇌ 4-Phospho-D-erythronate + 2 H+ + NADH in the cytoplasm. Erythrose 4-phosphate dehydrogenase (EC 1.2.1.72), encoded by 992052.3.1432.peg or 992052.3.966.peg.
- 4-Phospho-D-erythronate + NAD+ ⇌ H+ + NADH + 2-Oxo-3-hydroxy-4-phosphobutanoate in the cytoplasm. Erythronate 4-phosphate (4per) dehydrogenase (EC 1.1.1.290), encoded by 992052.3.160_4.peg or 992052.3.460_4.peg.
- L-glutamate + 2-Oxo-3-hydroxy-4-phosphobutanoate ⇌ 2-Oxoglutarate + O-Phospho-4-hydroxy-L-threonine in the cytoplasm. O-Phospho-4-hydroxy-L-threonine:2-oxoglutarate aminotransferase (EC 2.6.1.52), encoded by 992052.3.778.peg.
- H2O + O-Phospho-4-hydroxy-L-threonine → 4-Hydroxy-L-threonine + phosphate in the cytoplasm. 4-Hydroxy-L-threonine synthase (EC 4.2.3.1), encoded by DV51_RS03235 or WP_001117374.1.
- NAD+ + O-Phospho-4-hydroxy-L-threonine ⇌ 2-Amino-3-oxo-4-phosphonooxybutyrate + H+ + NADH in the cytoplasm. NAD-dependent threonine 4-phosphate dehydrogenase (EC 1.1.1.262), encoded by 992052.3.52_6.peg.
- 2-Amino-3-oxo-4-phosphonooxybutyrate + H+ → 3-Amino-2-oxopropyl phosphate + CO2 in the cytoplasm. 4-hydroxythreonine-4-phosphate dehydrogenase (EC 1.1.1.262), encoded by WP_001075062.1 or DV51_RS02700.
- 3-Amino-2-oxopropyl phosphate + 1-deoxy-D-xylulose 5-phosphate → 2 H2O + H+ + Pyridoxine 5-phosphate + phosphate in the cytoplasm. pyridoxine 5-phosphate synthase (EC 2.6.99.2), encoded by 992052.3.51.peg.
- NAD+ + O-Phospho-4-hydroxy-L-threonine ⇌ 3-Amino-2-oxopropyl phosphate + CO2 + NADH in the cytoplasm. 4-(phosphonooxy)threonine:NAD oxidoreductase, encoded by DV51_RS02700 or WP_001075062.1.
- Glyceraldehyde 3-phosphate + L-glutamine + D-ribulose 5-phosphate(2-) → L-glutamate + 3 H2O + H+ + phosphate + Pyridoxal 5-phosphate in the cytoplasm. Pyridoxine biosynthesis glutamine amidotransferase (EC 2.4.2.-), no gene assigned.
- ATP + Pyridoxamine → ADP + H+ + Pyridoxamine 5-phosphate in the cytoplasm. Pyridoxamine Kinase (EC 2.7.1.35), encoded by DV51_RS07820 or WP_000261674.1.
- ATP + Pyridoxal → ADP + H+ + Pyridoxal 5-phosphate in the cytoplasm. Pyridoxal Kinase (EC 2.7.1.35), encoded by DV51_RS07820 or WP_000261674.1.
- ATP + Pyridoxine → ADP + H+ + Pyridoxine 5-phosphate in the cytoplasm. Pyridoxine Kinase (EC 2.7.1.35), encoded by DV51_RS07820 or WP_000261674.1.